# Tyrosine metabolism - Francisella tularensis subsp. tularensis TIGB03
KEGG pathway ftg00350
Organism: Francisella tularensis subsp. tularensis TIGB03 (Prokaryotes > Bacteria > other Gammaproteobacteria > Francisella)
Projected from a reference pathway through KEGG orthologs, so not all of it need apply to this organism.
Class: Metabolism > Amino acid metabolism

Reactions:
  L-Tyrosine <=> 3-(4-Hydroxyphenyl)pyruvate. L-Tyrosine + 2-Oxoglutarate <=> 3-(4-Hydroxyphenyl)pyruvate + L-Glutamate (R00734, EC 2.6.1.1). Catalysed by aspartate aminotransferase: aspC1 (FTU_0923), aspC2 (FTU_1198).
